mycolyl-arabinogalactan-peptidoglycan complex biosynthesis in an organism or community that the file does not name
Subsystem of filtered-Reactions.tbl (DriesClose/Validation-PaRMMoSaHN), a genome-scale metabolic model of an organism or community that the file does not name. It holds 4 reactions and 5 genes.

1. UDPglucose 4-epimerase (rxn00214_c0), EC 5.1.3.2
   UDP-glucose <=> UDP-galactose  (cytosol)
   Genes: KMAKEL_04515

2. UDP-D-galactopyranose furanomutase (rxn00358_c0), EC 5.4.99.9
   UDP-galactose <=> UDP-D-galacto-1,4-furanose  (cytosol)
   Genes: KMAKEL_01480 or KMAKEL_12490 or KMAKEL_17950 or KMAKEL_21460

3. UDP-N-acetyl-D-glucosamine 4-epimerase (rxn00295_c0), EC 5.1.3.7
   UDP-N-acetylglucosamine <=> UDP-N-acetyl-D-galactosamine  (cytosol)
   Genes: KMAKEL_04515

4. dTDPglucose 4-epimerase (rxn02138_c0), EC 5.1.3.2
   dTDPglucose <=> dTDP-galactose  (cytosol)
   Genes: KMAKEL_04515

Genes: KMAKEL_04515, KMAKEL_01480, KMAKEL_12490, KMAKEL_17950, KMAKEL_21460